1262805.0 (lanl/friendlyNets): Biotin metabolism
Organism: Clostridium sp. CAG:43
4 reactions and 3 genes.
The model file names no subsystems; reactions are grouped by the subsystem or pathway that their identifiers have in BiGG, VMH, KEGG or MetaCyc, so a group may be only a fragment of its pathway.

- BIOT + ATP => PPi + Biotinyl-5-AMP in the cytosol. Biotin:CoA ligase (AMP-forming) (EC 6.2.1.11, 6.3.4.10, 6.3.4.11), encoded by CDD56426.1.
- Biotinyl-5-AMP + Apo-[carboxylase] <=> AMP + H+ + Holo-[carboxylase] in the cytosol. Biotinyl-5'-AMP:apo-[carboxylase] ligase (AMP-forming) (EC 6.3.4.10, 6.3.4.11, 6.3.4.15), encoded by CDD56426.1.
- 8-Amino-7-oxononanoate + S-Adenosyl-L-methionine <=> 7-8-Diaminononanoate + S-Adenosyl-4-methylthio-2-oxobutanoate in the cytosol. S-Adenosyl-L-methionine:8-amino-7-oxononanoate aminotransferase (EC 2.6.1.62), encoded by CDD54907.1.
- ATP + CO2 + 7-8-Diaminononanoate => Dethiobiotin + ADP + Phosphate + 3 H+ in the cytosol. 7,8-Diaminononanoate:carbon-dioxide cyclo-ligase (EC 6.3.3.3), encoded by CDD54908.1.

Genes: CDD56426.1, CDD54907.1, CDD54908.1